# Phospholipid Biosynthesis CL(16:1(9Z)/16:1(9Z)/19:0cycw7/18:1(9Z)) (SMP0001571, PW001556)

Organism: Escherichia coli
Category: Metabolite Pathway / Metabolic

## Reactions
1. Hydrogen Ion + PS(19:0cycv8c/18:1(9Z)) => PE(19:0cycv8c/18:1(9Z)) + Carbon dioxide; enzyme: Phosphatidylserine decarboxylase proenzyme (psd)
2. Dihydroxyacetone phosphate + Hydrogen Ion + NADPH => NADP + Glycerol 3-phosphate; enzyme: glycerol-3-phosphate dehydrogenase (aerobic) (gpsA); EC 1.1.1.94
3. Acyl carrier protein (acpP) + Glycerol 3-phosphate => Acyl carrier protein (acpP) + LPA(18:1(9Z)/0:0); enzyme: Glycerol-3-phosphate acyltransferase (plsB)
4. LPA(18:1(9Z)/0:0) + Stearoyl-CoA => Coenzyme A + DG(19:1(9Z)/18:1(9Z)/0:0); enzyme: 1-acyl-sn-glycerol-3-phosphate acyltransferase (plsC)
5. Cytidine triphosphate + Hydrogen Ion + DG(19:1(9Z)/18:1(9Z)/0:0) => CDP-DG(19:1(9Z)/18:1(9Z)) + Pyrophosphate; enzyme: Phosphatidate cytidylyltransferase (cdsA)
6. CDP-DG(19:1(9Z)/18:1(9Z)) + Glycerol 3-phosphate => Cytidine monophosphate + Hydrogen Ion + PGP(18:1(9Z)/18:1(9Z)); enzyme: CDP-diacylglycerol--glycerol-3-phosphate 3-phosphatidyltransferase (pgsA)
7. CDP-DG(19:1(9Z)/18:1(9Z)) + L-Serine => Cytidine monophosphate + Hydrogen Ion + PS(19:iso/18:1(9Z)); enzyme: CDP-diacylglycerol--serine O-phosphatidyltransferase (pssA)
8. Acyl carrier protein (acpP) + LPA(18:1(9Z)/0:0) => Acyl carrier protein (acpP) + DG(19:1(9Z)/18:1(9Z)/0:0); enzyme: 1-acyl-sn-glycerol-3-phosphate acyltransferase (plsC)
9. Octadecenoyl-CoA (N-C18:1CoA) + Glycerol 3-phosphate => Coenzyme A + LPA(18:1(9Z)/0:0); enzyme: Glycerol-3-phosphate acyltransferase (plsB)
10. PGP(16:1(9Z)/16:1(9Z)) + Water => PG(16:1(9Z)/16:1(9Z)) + Phosphate; enzyme: phosphatidylglycerophosphatase (pgpB, pgpA)
11. 2 PG(16:1(9Z)/16:1(9Z)) => Glycerol + CL(16:1(9Z)/16:1(9Z)/16:1(9Z)/16:1(9Z)); enzyme: cardiolipin synthase (clsB, clsA)
12. Hydrogen Ion + PS(18:1(9Z)/19:0cycv8c) => PE(18:1(9Z)/19:0cycv8c) + Carbon dioxide; enzyme: Phosphatidylserine decarboxylase proenzyme (psd)
13. PS(18:1(9Z)/19:iso) + Hydrogen Ion => PE(18:1(9Z)/19:iso) + Carbon dioxide; enzyme: Phosphatidylserine decarboxylase proenzyme (psd)
14. PE(18:1(9Z)/19:iso) + PG(16:1(9Z)/16:1(9Z)) => Ethanolamine + CL(16:1(9Z)/16:1(9Z)/19:0cycv8c/18:1(9Z)); enzyme: cardiolipin synthase c (clsC)

## Linked pathways
glycolysis and pyruvate dehydrogenase (SMP00807)

## Proteins
1-acyl-sn-glycerol-3-phosphate acyltransferase (plsC, P26647); Cardiolipin synthase (clsA, P0A6H8); Glycerol-3-phosphate dehydrogenase [NAD(P)+] (gpsA, P0A6S7); Phosphatidylglycerophosphatase A (pgpA, P18200); CDP-diacylglycerol--serine O-phosphatidyltransferase (pssA, P23830); Putative cardiolipin synthase ybhO (clsB, P0AA84); Acyl carrier protein (acpP, P0A6A8); Glycerol-3-phosphate acyltransferase (plsB, P0A7A7); CDP-diacylglycerol--glycerol-3-phosphate 3-phosphatidyltransferase (pgsA, P0ABF8); cardiolipin synthase c (clsC, P75919); Phosphatidate cytidylyltransferase (cdsA, P0ABG1); Phosphatidylserine decarboxylase proenzyme (psd, P0A8K1); Phosphatidylglycerophosphatase B (pgpB, P0A924)

## Metabolites
CDP-DG(19:1(9Z)/18:1(9Z)); CL(16:1(9Z)/16:1(9Z)/16:1(9Z)/16:1(9Z)); CL(16:1(9Z)/16:1(9Z)/19:0cycv8c/18:1(9Z)); Carbon dioxide; Coenzyme A; Cytidine monophosphate; Cytidine triphosphate; DG(19:1(9Z)/18:1(9Z)/0:0); Dihydroxyacetone phosphate; Ethanolamine; Glycerol; Glycerol 3-phosphate; Hydrogen Ion; L-Serine; LPA(18:1(9Z)/0:0); NADP; NADPH; Octadecenoyl-CoA (N-C18:1CoA); PE(18:1(9Z)/19:0cycv8c); PE(18:1(9Z)/19:iso); PE(19:0cycv8c/18:1(9Z)); PG(16:1(9Z)/16:1(9Z)); PGP(16:1(9Z)/16:1(9Z)); PGP(18:1(9Z)/18:1(9Z)); PS(18:1(9Z)/19:0cycv8c); PS(18:1(9Z)/19:iso); PS(19:0cycv8c/18:1(9Z)); PS(19:iso/18:1(9Z)); Phosphate; Pyrophosphate; Stearoyl-CoA; Water

## Summary
Phospholipids are membrane components in E. coli. The major phospholipids of E. coli are phosphatidylethanolamine, phosphatidylglycerol, and cardiolipin. All phospholipids contain sn-glycerol-3-phosphate esterified with fatty acids at the sn-1 and sn-2 positions. The reaction starts from a glycerone phosphate (dihydroxyacetone phosphate) produced in glycolysis. The glycerone phosphate is transformed into an sn-glycerol 3-phosphate (glycerol 3 phosphate) by NADPH-driven glycerol-3-phosphate dehydrogenase. sn-Glycerol 3-phosphate is transformed to a 1-acyl-sn-glycerol 3-phosphate (lysophosphatidic acid). This can be achieved by an sn-glycerol-3-phosphate acyltransferase that interacts either with a long-chain acyl-CoA or with an acyl-[acp]. The 1-acyl-sn-glycerol 3-phosphate is transformed into a 1,2-diacyl-sn-glycerol 3-phosphate (phosphatidic acid) through a 1-acylglycerol-3-phosphate O-acyltransferase. This compound is then converted into a CPD-diacylglycerol through a CTP phosphatidate cytididyltransferase. CPD-diacylglycerol can be transformed either into an L-1-phosphatidylserine or an L-1-phosphatidylglycerol-phosphate through a phosphatidylserine synthase or a phosphatidylglycerophosphate synthase, respectively. The L-1-phosphatidylserine transforms into L-1-phosphatidylethanolamine through a phosphatidylserine decarboxylase. On the other hand, L-1-phosphatidylglycerol-phosphate gets transformed into an L-1-phosphatidyl-glycerol through a phosphatidylglycerophosphatase. These 2 products combine to produce a cardiolipin and an ethanolamine. The L-1 phosphatidyl-glycerol can also interact with cardiolipin synthase resulting in a glycerol and a cardiolipin.

## References
PMID 26443744, PMID 8041620, PMID 9278503, PMID 16738553, PMID 10074094, PMID 6251087, PMID 6997313, PMID 1557036, PMID 2995358, PMID 2002065, PMID 9205837, PMID 3042771, PMID 7610040, PMID 3003065, PMID 8195097, PMID 9097040, PMID 2846511, PMID 8940025